Transport in an organism or community that the file does not name
Subsystem of D3R19 (sirno/niche_expansion_data), a genome-scale metabolic model of an organism or community that the file does not name. It holds 82 reactions and 57 genes.
The model file names no subsystems; reactions are grouped by the subsystem or pathway that their identifiers have in BiGG, VMH, KEGG or MetaCyc, so a group may be only a fragment of its pathway.

reaction | equation | compartment | EC | gene rule | PMID
2PGLYCt6: 2 Phosphoglycolate transport inout via proton symport | H+ [extracellular space] + 2-Phosphoglycolate [extracellular space] <-> 2-Phosphoglycolate [cytosol] + H+ [cytosol] | several | - | - | -
5MTRt2: 5 Methylthio D ribose transport inout via proton symport | 5-Methylthio-D-ribose [extracellular space] + H+ [extracellular space] <-> 5-Methylthio-D-ribose [cytosol] + H+ [cytosol] | several | - | - | -
ADNt2: Adenosine transport in via proton symport | Adenosine [extracellular space] + H+ [extracellular space] -> Adenosine [cytosol] + H+ [cytosol] | several | - | SEED_fig_6666666_289145_peg_75 | -
ALAabc: L-alanine transport via ABC system | ATP [cytosol] + H2O [cytosol] + L-Alanine [extracellular space] -> ADP [cytosol] + L-Alanine [cytosol] + H+ [cytosol] + Phosphate [cytosol] | several | - | SEED_fig_6666666_289145_peg_3026 or SEED_fig_6666666_289145_peg_775 | -
ARBt2r: L-arabinose transport via proton symport | L-Arabinose [extracellular space] + H+ [extracellular space] <-> L-Arabinose [cytosol] + H+ [cytosol] | several | - | SEED_fig_6666666_289145_peg_1692 | -
ASPabc: L-aspartate transport via ABC system | ATP [cytosol] + H2O [cytosol] + L-Aspartate [extracellular space] -> ADP [cytosol] + L-Aspartate [cytosol] + H+ [cytosol] + Phosphate [cytosol] | several | 3.6.3.21 | SEED_fig_6666666_289145_peg_858 | -
ASPt2r: L aspartate reversible transport via proton symport | L-Aspartate [extracellular space] + H+ [extracellular space] <-> L-Aspartate [cytosol] + H+ [cytosol] | several | - | SEED_fig_6666666_289145_peg_2682 | -
CD2abc1: Cadmium transport out via ABC system | ATP [cytosol] + Cadmium [cytosol] + H2O [cytosol] -> ADP [cytosol] + H+ [cytosol] + Phosphate [cytosol] + Cadmium [extracellular space] | several | 3.6.3.46 | SEED_fig_6666666_289145_peg_2579 or SEED_fig_6666666_289145_peg_742 | -
CD2t4: Cadminum transport out via antiport | Cadmium [cytosol] + H+ [extracellular space] + Potassium [extracellular space] -> H+ [cytosol] + Potassium [cytosol] + Cadmium [extracellular space] | several | - | SEED_fig_6666666_289145_peg_1729 | -
CHLabc: Choline transport via ABC system | ATP [cytosol] + H2O [cytosol] + Choline [extracellular space] -> ADP [cytosol] + Choline [cytosol] + H+ [cytosol] + Phosphate [cytosol] | several | - | SEED_fig_6666666_289145_peg_1656 or SEED_fig_6666666_289145_peg_1793 | -
CHOLSabc_1: Choline sulfate transport in via ABC system | ATP [cytosol] + H2O [cytosol] + Choline sulfate [extracellular space] -> ADP [cytosol] + H+ [cytosol] + Phosphate [cytosol] + Choline sulfate [cytosol] | several | - | SEED_fig_6666666_289145_peg_1656 | -
CRNabc: L-carnitine transport via ABC system | ATP [cytosol] + H2O [cytosol] + L-Carnitine [extracellular space] -> ADP [cytosol] + L-Carnitine [cytosol] + H+ [cytosol] + Phosphate [cytosol] | several | - | SEED_fig_6666666_289145_peg_1656 | -
CRO4t3: Chromate transport out via proton antiport | H+ [extracellular space] + Chromate [cytosol] -> H+ [cytosol] + Chromate [extracellular space] | several | - | - | -
Cut1: Copper export via ATPase | ATP [cytosol] + Cu2+ [cytosol] + H2O [cytosol] -> ADP [cytosol] + H+ [cytosol] + Phosphate [cytosol] + Cu2+ [extracellular space] | several | 3.6.3.4 | SEED_fig_6666666_289145_peg_1430 or SEED_fig_6666666_289145_peg_3390 | -
CYTDt2: Cytidine transport in via proton symport | Cytidine [extracellular space] + H+ [extracellular space] -> Cytidine [cytosol] + H+ [cytosol] | several | - | SEED_fig_6666666_289145_peg_75 | -
DACTt3: Diacetyl transport out via proton antiport | H+ [extracellular space] + Diacetyl [cytosol] -> H+ [cytosol] + Diacetyl [extracellular space] | several | - | - | -
DALAt2r: D-alanine transport via proton symport | D-Alanine [extracellular space] + H+ [extracellular space] <-> D-Alanine [cytosol] + H+ [cytosol] | several | - | SEED_fig_6666666_289145_peg_3066 | -
DDCAt2pp: Dodecanoate transport via proton symport | Dodecanoate (n-C12:0) [periplasm] + H+ [periplasm] -> Dodecanoate (n-C12:0) [cytosol] + H+ [cytosol] | several | - | - | -
DIPEPabc15: Dipeptide transport via ABC system  cgly | ATP [cytosol] + H2O [cytosol] + Cys-Gly [extracellular space] -> ADP [cytosol] + Cys-Gly [cytosol] + H+ [cytosol] + Phosphate [cytosol] | several | - | SEED_fig_6666666_289145_peg_2261 and SEED_fig_6666666_289145_peg_915 | -
DSERt2: D-serine transport via proton symport | H+ [extracellular space] + D-Serine [extracellular space] <-> H+ [cytosol] + D-Serine [cytosol] | several | - | SEED_fig_6666666_289145_peg_3066 | -
FE2abc: Iron (II) transport via ABC system | ATP [cytosol] + H2O [cytosol] + Fe2+ [extracellular space] -> ADP [cytosol] + Fe2+ [cytosol] + H+ [cytosol] + Phosphate [cytosol] | several | - | SEED_fig_6666666_289145_peg_1656 or SEED_fig_6666666_289145_peg_1882 or SEED_fig_6666666_289145_peg_1883 or SEED_fig_6666666_289145_peg_805 | -
FE3abc: Iron (III) transport via ABC system | ATP [cytosol] + H2O [cytosol] + Fe3+ [extracellular space] -> ADP [cytosol] + Fe3+ [cytosol] + H+ [cytosol] + Phosphate [cytosol] | several | 3.6.3.30 | SEED_fig_6666666_289145_peg_3245 | -
FEDCabc: Iron  III  dicitrate transport via ABC system | ATP [cytosol] + H2O [cytosol] + 2 Citrate [extracellular space] + Fe3+ [extracellular space] -> ADP [cytosol] + 2 Citrate [cytosol] + Fe3+ [cytosol] + H+ [cytosol] + Phosphate [cytosol] | several | - | SEED_fig_6666666_289145_peg_1357 or SEED_fig_6666666_289145_peg_2475 or SEED_fig_6666666_289145_peg_891 or (SEED_fig_6666666_289145_peg_1357 and SEED_fig_6666666_289145_peg_891) | -
FOLt: Folate transport via proton simport | H+ [extracellular space] + Folate [extracellular space] <-> H+ [cytosol] + Folate [cytosol] | several | - | - | -
GALt2: D galactose transport in via proton symport | D-Galactose [extracellular space] + H+ [extracellular space] -> D-Galactose [cytosol] + H+ [cytosol] | several | - | SEED_fig_6666666_289145_peg_3177 | -
GALTpts: Galactitol transport via PEP:Pyr PTS | Phosphoenolpyruvate [cytosol] + Galactitol [extracellular space] -> Galactitol 1-phosphate [cytosol] + Pyruvate [cytosol] | several | - | - | -
GALURt2r: D-galacturonate transport via proton symport, reversible | D-Galacturonate [extracellular space] + H+ [extracellular space] <-> D-Galacturonate [cytosol] + H+ [cytosol] | several | - | SEED_fig_6666666_289145_peg_3302 | -
GBBTNabc: Gamma butyrobetaine transport in via ABC system | ATP [cytosol] + H2O [cytosol] + Gamma-butyrobetaine [extracellular space] -> ADP [cytosol] + Gamma-butyrobetaine [cytosol] + H+ [cytosol] + Phosphate [cytosol] | several | - | SEED_fig_6666666_289145_peg_1656 | -
GLCURt2r: D-glucuronate transport via proton symport, reversible | D-Glucuronate [extracellular space] + H+ [extracellular space] <-> D-Glucuronate [cytosol] + H+ [cytosol] | several | - | SEED_fig_6666666_289145_peg_3302 | -
GLNabc: L-glutamine transport via ABC system | ATP [cytosol] + H2O [cytosol] + L-Glutamine [extracellular space] -> ADP [cytosol] + L-Glutamine [cytosol] + H+ [cytosol] + Phosphate [cytosol] | several | 3.6.3.21 | SEED_fig_6666666_289145_peg_2574 or SEED_fig_6666666_289145_peg_466 | -
GLUabc: L-glutamate transport via ABC system | ATP [cytosol] + H2O [cytosol] + L-Glutamate [extracellular space] -> ADP [cytosol] + L-Glutamate [cytosol] + H+ [cytosol] + Phosphate [cytosol] | several | 3.6.3.21 | SEED_fig_6666666_289145_peg_2582 or SEED_fig_6666666_289145_peg_858 | -
GLUt2r: L glutamate transport via proton symport  reversible | L-Glutamate [extracellular space] + H+ [extracellular space] <-> L-Glutamate [cytosol] + H+ [cytosol] | several | - | SEED_fig_6666666_289145_peg_2682 | -
GLUt4: Na+/glutamate symport | L-Glutamate [extracellular space] + Sodium [extracellular space] -> L-Glutamate [cytosol] + Sodium [cytosol] | several | - | SEED_fig_6666666_289145_peg_2682 | -
GLYBabc: Glycine betaine transport via ABC system | ATP [cytosol] + H2O [cytosol] + Glycine betaine [extracellular space] -> ADP [cytosol] + Glycine betaine [cytosol] + H+ [cytosol] + Phosphate [cytosol] | several | - | SEED_fig_6666666_289145_peg_1656 | -
GLYBt2r: Glycine betaine transport via proton symport, reversible | Glycine betaine [extracellular space] + H+ [extracellular space] <-> Glycine betaine [cytosol] + H+ [cytosol] | several | - | SEED_fig_6666666_289145_peg_2800 | -
HDCAt2pp: Hexadecanoate transport via proton symport | H+ [periplasm] + Hexadecanoate (n-C16:0) [periplasm] -> H+ [cytosol] + Hexadecanoate (n-C16:0) [cytosol] | several | - | SEED_fig_6666666_289145_peg_2545 | -
HEXSabc: Hexanesulfonate transport via ABC system | ATP [cytosol] + H2O [cytosol] + Hexanesulfonate [extracellular space] -> ADP [cytosol] + H+ [cytosol] + Phosphate [cytosol] + Hexanesulfonate [cytosol] | several | - | - | -
HISabc: L-histidine transport via ABC system | ATP [cytosol] + H2O [cytosol] + L-Histidine [extracellular space] -> ADP [cytosol] + H+ [cytosol] + L-Histidine [cytosol] + Phosphate [cytosol] | several | 3.6.3.21 | SEED_fig_6666666_289145_peg_2480 | -
HPACt2r: Ydroxyphenylacetate transport in via proton symporter | H+ [extracellular space] + 4-Hydroxyphenylacetate [extracellular space] <-> H+ [cytosol] + 4-Hydroxyphenylacetate [cytosol] | several | - | - | -
ILEabc: L-isoleucine transport via ABC system | ATP [cytosol] + H2O [cytosol] + L-Isoleucine [extracellular space] -> ADP [cytosol] + H+ [cytosol] + L-Isoleucine [cytosol] + Phosphate [cytosol] | several | - | SEED_fig_6666666_289145_peg_3026 or SEED_fig_6666666_289145_peg_775 | -
INSTabc: Inositol transport in via ABC transport | ATP [cytosol] + H2O [cytosol] + Myo-Inositol [extracellular space] -> ADP [cytosol] + H+ [cytosol] + Myo-Inositol [cytosol] + Phosphate [cytosol] | several | - | SEED_fig_6666666_289145_peg_1656 | -
INSTt2: Inositol transport in via proton symport | H+ [extracellular space] + Myo-Inositol [extracellular space] <-> H+ [cytosol] + Myo-Inositol [cytosol] | several | - | - | -
Kt1: Potassium transport via uniport (facilitated diffusion) | Potassium [extracellular space] -> Potassium [cytosol] | several | - | SEED_fig_6666666_289145_peg_2514 | -
LEUabc: L-leucine transport via ABC system | ATP [cytosol] + H2O [cytosol] + L-Leucine [extracellular space] -> ADP [cytosol] + H+ [cytosol] + L-Leucine [cytosol] + Phosphate [cytosol] | several | - | SEED_fig_6666666_289145_peg_3026 or SEED_fig_6666666_289145_peg_775 | -
LYSt3r: L lysine transport out via proton antiport reversible | L-Lysine [cytosol] + H+ [extracellular space] -> H+ [cytosol] + L-Lysine [extracellular space] | several | - | SEED_fig_6666666_289145_peg_2646 | -
MALt10: Malate HNa lactate antiporter | L-Lactate [cytosol] + Sodium [cytosol] + 2 H+ [extracellular space] + L-Malate [extracellular space] -> 2 H+ [cytosol] + L-Malate [cytosol] + L-Lactate [extracellular space] + Sodium [extracellular space] | several | - | SEED_fig_6666666_289145_peg_2464 | -
METabc: L-methionine transport via ABC system | ATP [cytosol] + H2O [cytosol] + L-Methionine [extracellular space] -> ADP [cytosol] + H+ [cytosol] + L-Methionine [cytosol] + Phosphate [cytosol] | several | - | SEED_fig_6666666_289145_peg_466 or SEED_fig_6666666_289145_peg_858 | -
METSabc: L methionine S oxide transport via ABC system | ATP [cytosol] + H2O [cytosol] + L Methionine S oxide [extracellular space] -> ADP [cytosol] + H+ [cytosol] + Phosphate [cytosol] + L Methionine S oxide [cytosol] | several | - | SEED_fig_6666666_289145_peg_466 | -
METSRabc: L methionine R oxide transport via ABC system | ATP [cytosol] + H2O [cytosol] + L methionine R oxide [extracellular space] -> ADP [cytosol] + H+ [cytosol] + Phosphate [cytosol] + L methionine R oxide [cytosol] | several | - | SEED_fig_6666666_289145_peg_466 | -
MGt5: Magnesium transport in/out via permease (no H+) | Magnesium [extracellular space] -> Magnesium [cytosol] | several | - | SEED_fig_6666666_289145_peg_1253 or SEED_fig_6666666_289145_peg_3323 | -
MNabc: Manganese transport via ABC system | ATP [cytosol] + H2O [cytosol] + Mn2+ [extracellular space] -> ADP [cytosol] + H+ [cytosol] + Mn2+ [cytosol] + Phosphate [cytosol] | several | 3.6.3.35 | SEED_fig_6666666_289145_peg_2475 or (SEED_fig_6666666_289145_peg_1873 and SEED_fig_6666666_289145_peg_1874 and SEED_fig_6666666_289145_peg_1876 and SEED_fig_6666666_289145_peg_1877) | -
MOBDabc: Molybdate transport via ABC system | ATP [cytosol] + H2O [cytosol] + Molybdate [extracellular space] -> ADP [cytosol] + H+ [cytosol] + Molybdate [cytosol] + Phosphate [cytosol] | several | 3.6.3.29 | SEED_fig_6666666_289145_peg_1301 | -
NADHNQR: NADH: quinone oxidoreductas, NQR-type | 4 H+ [cytosol] + Sodium [cytosol] + NADH [cytosol] + Ubiquinone-8 [cytosol] -> NAD+ [cytosol] + Ubiquinol-8 [cytosol] + 3 H+ [periplasm] + Sodium [periplasm] | several | - | SEED_fig_6666666_289145_peg_181 and SEED_fig_6666666_289145_peg_182 and SEED_fig_6666666_289145_peg_184 and SEED_fig_6666666_289145_peg_185 and SEED_fig_6666666_289145_peg_186 | -
NAt3_2: Sodium proton antiporter (H:NA is 2) | Sodium [cytosol] + 2 H+ [extracellular space] -> 2 H+ [cytosol] + Sodium [extracellular space] | several | - | SEED_fig_6666666_289145_peg_2283 | -
NH4tpp_1: Ammonia ireversible transport (periplasm) | H+ [periplasm] + Ammonium [periplasm] -> H+ [cytosol] + Ammonium [cytosol] | several | - | SEED_fig_6666666_289145_peg_2215 | -
NIabc: Nickel transport via ABC system | ATP [cytosol] + H2O [cytosol] + Nickel [extracellular space] -> ADP [cytosol] + H+ [cytosol] + Nickel [cytosol] + Phosphate [cytosol] | several | 3.6.3.24 | SEED_fig_6666666_289145_peg_858 | -
NO3t7: Nitrate transport in via nitrite antiport | Nitrite [cytosol] + Nitrate [extracellular space] -> Nitrate [cytosol] + Nitrite [extracellular space] | several | - | - | -
OAO5t3pp: O-antigen unit (O5) translocase | H+ [periplasm] + Undecaprenyl diphosphate galactose-rhamnose-mannose-abequose-acetyl [cytosol] -> H+ [cytosol] + Undecaprenyl diphosphate galactose-rhamnose-mannose-abequose-acetyl [periplasm] | several | - | - | -
OAO5t3ex: O-antigen unit (O5) translocase | Undecaprenyl diphosphate galactose-rhamnose-mannose-abequose-acetyl [periplasm] -> Undecaprenyl diphosphate galactose-rhamnose-mannose-abequose-acetyl [extracellular space] | several | - | - | -
OCDCAt2pp: Octadecanoate transport via proton symport | H+ [periplasm] + Octadecanoate (n-C18:0) [periplasm] -> H+ [cytosol] + Octadecanoate (n-C18:0) [cytosol] | several | - | - | -
OCDCEAt2pp: Octadecenoate transport via proton symport | H+ [periplasm] + Octadecenoate (n-C18:1) [periplasm] -> H+ [cytosol] + Octadecenoate (n-C18:1) [cytosol] | several | - | - | -
PACt2r | H+ [extracellular space] + Phenylacetic acid [extracellular space] <-> H+ [cytosol] + Phenylacetic acid [cytosol] | several | - | - | -
PDIMAT: Pdima translocase | Phthiocerol dimycocerosate A (Mtb) [cytosol] -> Phthiocerol dimycocerosate A (Mtb) [extracellular space] | several | - | - | -
PPIabc: Diphosphate transport in via ABC system | ATP [cytosol] + H2O [cytosol] + Diphosphate [extracellular space] -> ADP [cytosol] + H+ [cytosol] + Phosphate [cytosol] + Diphosphate [cytosol] | several | - | - | -
PROabc: L-proline transport via ABC system | ATP [cytosol] + H2O [cytosol] + L-Proline [extracellular space] -> ADP [cytosol] + H+ [cytosol] + Phosphate [cytosol] + L-Proline [cytosol] | several | - | SEED_fig_6666666_289145_peg_1656 or SEED_fig_6666666_289145_peg_3213 | -
PTRCabc: Putrescine transport via ABC system | ATP [cytosol] + H2O [cytosol] + Putrescine [extracellular space] -> ADP [cytosol] + H+ [cytosol] + Phosphate [cytosol] + Putrescine [cytosol] | several | 3.6.3.31 | SEED_fig_6666666_289145_peg_1656 | -
SO4t2: Sulfate transport in via proton symport | H+ [extracellular space] + Sulfate [extracellular space] -> H+ [cytosol] + Sulfate [cytosol] | several | - | SEED_fig_6666666_289145_peg_137 or SEED_fig_6666666_289145_peg_3357 | -
SPMDabc: Spermidine transport via ABC system | ATP [cytosol] + H2O [cytosol] + Spermidine [extracellular space] -> ADP [cytosol] + H+ [cytosol] + Phosphate [cytosol] + Spermidine [cytosol] | several | 3.6.3.31 | SEED_fig_6666666_289145_peg_1656 | -
St: Sulfur diffusion | Sulfur [extracellular space] <-> Sulfur [cytosol] | several | - | none (spontaneous) | -
SULabc: Sulfate transport via ABC system | ATP [cytosol] + H2O [cytosol] + Sulfate [extracellular space] -> ADP [cytosol] + H+ [cytosol] + Phosphate [cytosol] + Sulfate [cytosol] | several | 3.6.3.25 | SEED_fig_6666666_289145_peg_2582 | -
THMDt2: Thymidine transport in via proton symport | H+ [extracellular space] + Thymidine [extracellular space] -> H+ [cytosol] + Thymidine [cytosol] | several | - | SEED_fig_6666666_289145_peg_75 | -
TSULabc: Thiosulfate transport via ABC system | ATP [cytosol] + H2O [cytosol] + Thiosulfate [extracellular space] -> ADP [cytosol] + H+ [cytosol] + Phosphate [cytosol] + Thiosulfate [cytosol] | several | 3.6.3.25 | SEED_fig_6666666_289145_peg_2582 | -
VALabc: L-valine transport via ABC system | ATP [cytosol] + H2O [cytosol] + L-Valine [extracellular space] -> ADP [cytosol] + H+ [cytosol] + Phosphate [cytosol] + L-Valine [cytosol] | several | - | SEED_fig_6666666_289145_peg_3026 or SEED_fig_6666666_289145_peg_775 | -
XYLabc: D-xylose transport via ABC system | ATP [cytosol] + H2O [cytosol] + D-Xylose [extracellular space] -> ADP [cytosol] + H+ [cytosol] + Phosphate [cytosol] + D-Xylose [cytosol] | several | - | SEED_fig_6666666_289145_peg_2261 | -
ACTNabc: Acetoin transport via ABC system | ATP [cytosol] + H2O [cytosol] + R Acetoin [extracellular space] -> ADP [cytosol] + H+ [cytosol] + Phosphate [cytosol] + R Acetoin [cytosol] | several | - | SEED_fig_6666666_289145_peg_1591 and SEED_fig_6666666_289145_peg_1793 and SEED_fig_6666666_289145_peg_3132 | -
ACTNabc1: Acetoin efflux  via ABC system | ATP [cytosol] + H2O [cytosol] + R Acetoin [cytosol] -> ADP [cytosol] + H+ [cytosol] + Phosphate [cytosol] + R Acetoin [extracellular space] | several | - | SEED_fig_6666666_289145_peg_1591 and SEED_fig_6666666_289145_peg_1793 and SEED_fig_6666666_289145_peg_3132 | -
COabc: Cobalt transport via ABC system | ATP [cytosol] + H2O [cytosol] + Co2+ [extracellular space] -> ADP [cytosol] + Co2+ [cytosol] + H+ [cytosol] + Phosphate [cytosol] | several | - | SEED_fig_6666666_289145_peg_3026 or SEED_fig_6666666_289145_peg_3213 | -
COBALTt5: Cobalt (Co+2) transport via diffusion (extracellular to cytoplasm) | Co2+ [cytosol] <-> Co2+ [extracellular space] | several | - | SEED_fig_6666666_289145_peg_1253 | -
RIBabc: D-ribose transport via ABC system | ATP [cytosol] + H2O [cytosol] + D-Ribose [extracellular space] -> ADP [cytosol] + H+ [cytosol] + Phosphate [cytosol] + D-Ribose [cytosol] | several | 3.6.3.17 | SEED_fig_6666666_289145_peg_2726 or (SEED_fig_6666666_289145_peg_2725 and SEED_fig_6666666_289145_peg_2726) or (SEED_fig_6666666_289145_peg_2725 and SEED_fig_6666666_289145_peg_2726 and SEED_fig_6666666_289145_peg_2727) | -
RIBabc1: D ribose transport out via ABC system | ATP [cytosol] + H2O [cytosol] + D-Ribose [cytosol] -> ADP [cytosol] + H+ [cytosol] + Phosphate [cytosol] + D-Ribose [extracellular space] | several | - | SEED_fig_6666666_289145_peg_2725 and SEED_fig_6666666_289145_peg_2726 and SEED_fig_6666666_289145_peg_2727 | -
ZN2t4: Zinc transport out via antiport | Zinc [cytosol] + H+ [extracellular space] + Potassium [extracellular space] -> H+ [cytosol] + Potassium [cytosol] + Zinc [extracellular space] | several | - | SEED_fig_6666666_289145_peg_1729 | -
ZNabc: Zinc transport via ABC system | ATP [cytosol] + H2O [cytosol] + Zinc [extracellular space] -> ADP [cytosol] + H+ [cytosol] + Phosphate [cytosol] + Zinc [cytosol] | several | 3.6.3.5 | SEED_fig_6666666_289145_peg_2475 or SEED_fig_6666666_289145_peg_2921 | -

Genes: SEED_fig_6666666_289145_peg_1591, SEED_fig_6666666_289145_peg_1793, SEED_fig_6666666_289145_peg_3132, SEED_fig_6666666_289145_peg_75, SEED_fig_6666666_289145_peg_3026, SEED_fig_6666666_289145_peg_775, SEED_fig_6666666_289145_peg_1692, SEED_fig_6666666_289145_peg_858, SEED_fig_6666666_289145_peg_2682, SEED_fig_6666666_289145_peg_2579, SEED_fig_6666666_289145_peg_742, SEED_fig_6666666_289145_peg_1729, SEED_fig_6666666_289145_peg_1656, SEED_fig_6666666_289145_peg_3213, SEED_fig_6666666_289145_peg_1253, SEED_fig_6666666_289145_peg_1430, SEED_fig_6666666_289145_peg_3390, SEED_fig_6666666_289145_peg_3066, SEED_fig_6666666_289145_peg_2261, SEED_fig_6666666_289145_peg_915, SEED_fig_6666666_289145_peg_1882, SEED_fig_6666666_289145_peg_1883, SEED_fig_6666666_289145_peg_805, SEED_fig_6666666_289145_peg_3245, SEED_fig_6666666_289145_peg_1357, SEED_fig_6666666_289145_peg_2475, SEED_fig_6666666_289145_peg_891, SEED_fig_6666666_289145_peg_3177, SEED_fig_6666666_289145_peg_3302, SEED_fig_6666666_289145_peg_2574, SEED_fig_6666666_289145_peg_466, SEED_fig_6666666_289145_peg_2582, SEED_fig_6666666_289145_peg_2800, SEED_fig_6666666_289145_peg_2545, SEED_fig_6666666_289145_peg_2480, SEED_fig_6666666_289145_peg_2514, SEED_fig_6666666_289145_peg_2646, SEED_fig_6666666_289145_peg_2464, SEED_fig_6666666_289145_peg_3323, SEED_fig_6666666_289145_peg_1873, SEED_fig_6666666_289145_peg_1874, SEED_fig_6666666_289145_peg_1876, SEED_fig_6666666_289145_peg_1877, SEED_fig_6666666_289145_peg_1301, SEED_fig_6666666_289145_peg_181, SEED_fig_6666666_289145_peg_182, SEED_fig_6666666_289145_peg_184, SEED_fig_6666666_289145_peg_185, SEED_fig_6666666_289145_peg_186, SEED_fig_6666666_289145_peg_2283, SEED_fig_6666666_289145_peg_2215, SEED_fig_6666666_289145_peg_2726, SEED_fig_6666666_289145_peg_2725, SEED_fig_6666666_289145_peg_2727, SEED_fig_6666666_289145_peg_137, SEED_fig_6666666_289145_peg_3357, SEED_fig_6666666_289145_peg_2921